Aminosugar metabolism in Staphylococcus aureus M1044
Subsystem of AGORA2 Staphylococcus aureus M1044, a genome-scale metabolic model of Staphylococcus aureus M1044, version 2.01. It holds 13 reactions and 16 genes.

1. N-Acetylneuraminate lyase, EC 4.1.3.3
   N-acetylneuraminate => N-acetyl-D-mannosamine + Pyruvate  (cytosol)
   Genes: WUU_RS09030
   Rhea 23299; KEGG R01811; MetaNetX MNXR95296

2. N-Acetyl-D-Mannosamine Kinase, EC 2.7.1.60
   N-acetyl-D-mannosamine + ATP => N-acetyl-D-mannosamine 6-phosphate(2-) + ADP + H+  (cytosol)
   Genes: WUU_RS09035
   Rhea 25256; KEGG R02705; MetaNetX MNXR95805

3. N-acetylmannosamine 6-phosphate epimerase, EC 5.1.3.9
   N-acetyl-D-mannosamine 6-phosphate(2-) <=> N-acetyl-D-glucosamine 6-phosphate(2-)  (cytosol)
   Genes: WUU_RS09045
   MetaNetX MNXR81674

4. N-Acetylglucosamine-6-Phosphate Deacetylase, EC 3.5.1.25
   N-acetyl-D-glucosamine 6-phosphate(2-) + H2O => Acetate + D-Glucosamine 6-phosphate  (cytosol)
   Genes: WUU_RS10865
   Rhea 22939; KEGG R02059; MetaNetX MNXR95528

5. Glucosamine-6-Phosphate Deaminase, EC 3.5.99.6
   D-Glucosamine 6-phosphate + H2O => D-Fructose 6-phosphate + Ammonium  (cytosol)
   Genes: WUU_RS10220
   Rhea 12175; KEGG R00765; MetaNetX MNXR99905

6. Glutamine-Fructose-6-Phosphate Transaminase, EC 2.6.1.16
   D-Fructose 6-phosphate + L-glutamine => D-Glucosamine 6-phosphate + L-glutamate  (cytosol)
   Genes: 1169260.3.2035.peg
   MetaNetX MNXR100107

7. UDP-N-acetyl-D-glucosamine 2-epimerase (Hydrolysis), EC 3.2.1.183, 5.1.3.14, 5.1.3.7
   H2O + UDP-N-acetyl-alpha-D-glucosamine(2-) <=> N-acetyl-D-mannosamine + H+ + UDP  (cytosol)
   Genes: WUU_RS04585 or WUU_RS04630 or WUU_RS05265
   KEGG R00414; MetaNetX MNXR105025

8. UDP-N-Acetylglucosamine Diphosphorylase, EC 2.7.7.23
   N-Acetyl-D-glucosamine 1-phosphate + H+ + UTP => Diphosphate + UDP-N-acetyl-alpha-D-glucosamine(2-)  (cytosol)
   Genes: 1169260.3.430_5_4.peg
   MetaNetX MNXR105033

9. UDP-N-acetylglucosamine 2-epimerase, EC 5.1.3.14
   UDP-N-acetyl-alpha-D-glucosamine(2-) <=> UDP-N-acetyl-D-mannosamine  (cytosol)
   Genes: WUU_RS04630 or WUU_RS04585 or WUU_RS05265
   MetaNetX MNXR55976

10. beta-1,4-N-acetylmannosaminyltransferase, EC 2.4.1.187
   UDP-N-acetyl-D-mannosamine + Undecaprenyl diphospho N-acetyl-glucosamine <=> N-Acetyl-beta-D-mannosaminyl-1,4-N-acetyl-D- glucosaminyldiphosphoundecaprenol + H+ + UDP  (cytosol)
   Genes: WUU_RS10545
   MetaNetX MNXR71097

11. UDP-N-acetyl-D-mannosamine oxidoreductase, EC 1.1.1.336
   H2O + 2 NAD+ + UDP-N-acetyl-D-mannosamine => 3 H+ + 2 NADH + UDP-N-acetyl-D-mannosaminouronate  (cytosol)
   Genes: WUU_RS04625
   MetaNetX MNXR55975

12. UDP-N-Acetylglucosamine 4-Epimerase, EC 5.1.3.7
   UDP-N-acetyl-alpha-D-glucosamine(2-) <=> UDP-N-acetyl-D-galactosamine(2-)  (cytosol)
   Genes: WUU_RS04620 or WUU_RS04445
   MetaNetX MNXR55978

13. UDP-N-acetylglucosamine 1-carboxyvinyltransferase (EC 2.5.1.7)
   Phosphoenolpyruvate + UDP-N-acetyl-alpha-D-glucosamine(2-) <=> phosphate + UDP-N-acetyl-3-O-(1-carboxyvinyl)-D-glucosamine  (cytosol)
   Genes: WUU_RS05210 or WUU_RS05330
   MetaNetX MNXR55980

Genes: WUU_RS09030, WUU_RS10865, WUU_RS09045, WUU_RS09035, WUU_RS10220, 1169260.3.2035.peg, WUU_RS10545, WUU_RS04625, WUU_RS04630, WUU_RS04585, WUU_RS05265, WUU_RS04620, WUU_RS04445, WUU_RS05210, WUU_RS05330, 1169260.3.430_5_4.peg